One subsystem of m9-EX_glc_e:7.44Context_Model (extrevaro/e-merlin), a genome-scale metabolic model of Pseudomonas putida KT2440: 3 reactions and 3 genes.
The model file names no subsystems; reactions are grouped by the subsystem or pathway that their identifiers have in BiGG, VMH, KEGG or MetaCyc, so a group may be only a fragment of its pathway.

- 2 Cob(II)yrinate a,c diamide + NADH → 2 Cob(I)yrinate a,c diamide + H+ + NAD+ in the cytosol. Cob(II)yrinic acid a,c-diamide reductase, encoded by PP_1674.
- Adenosyl-cobyric acid + ATP C10H12N5O13P3 + 1-Aminopropan-2-ol → Adenosyl cobinamide + ADP C10H12N5O10P2 + H+ + Phosphate in the cytosol. Adenosylcobinamide-phosphate synthase (EC 6.3.1.10), encoded by PP_1675 and PP_1676.
- Adenosyl-cobyric acid + ATP C10H12N5O13P3 + D-1-Aminopropan-2-ol O-phosphate → Adenosyl cobinamide phosphate + ADP C10H12N5O10P2 + H+ + Phosphate in the cytosol. Adenosylcobinamide-phosphate synthase (EC 6.3.1.10), encoded by PP_1675 and PP_1676.

Subsystem: Vitamins and Cofactor Biosynthesis